Glycine cleavage system in Bordetella pertussis Tohama I
Subsystem of Bordetella_pertussis_Tohama_I_SEED_model (yw595/SEED), a genome-scale metabolic model of Bordetella pertussis Tohama I. It holds 3 reactions and 4 genes.

- Glycine + H+ + Lipoylprotein -> CO2 + S-Aminomethyldihydrolipoylprotein in the cytosol. glycine:lipoylprotein oxidoreductase (decarboxylating and (EC 1.4.4.2), encoded by peg.166.
- Tetrahydrofolate + S-Aminomethyldihydrolipoylprotein -> NH3 + 5-10-Methylenetetrahydrofolate + Dihydrolipolprotein in the cytosol. S-aminomethyldihydrolipoylprotein:(6S)-tetrahydrofolate (EC 2.1.2.10), encoded by peg.164 and peg.165.
- NAD + Dihydrolipolprotein <-> NADH + H+ + Lipoylprotein in the cytosol. dihydrolipoylprotein:NAD+ oxidoreductase (EC 1.8.1.4), encoded by (peg.1521) or (peg.165 and peg.166).